Unassigned in an organism or community that the file does not name
Subsystem of iEB458 (Fxe/biomodels), a genome-scale metabolic model of an organism or community that the file does not name. It holds 4 reactions and 3 genes.

- ATP + H2O -> ADP + H + Phosphate in the cytosol. ATP maintenance requirement (EC 3.6.1.15, 3.6.1.3, 3.6.1.5), no gene assigned.
- Hydrogen cyanide CHN + Thiosulfate -> H + Sulfite + Thiocyanate CNS in the cytosol. Cyanide sulfurtransferase (EC 2.8.1.1), encoded by SGL53750c.
- CO2 + H2O <-> H + Bicarbonate in the cytosol. HCO3 equilibration reaction (EC 4.2.1.1), encoded by SGL11120c.
- 2 H + 2 Superoxide anion -> Hydrogen peroxide + O2 in the cytosol. superoxide dismutase (EC 1.15.1.1), encoded by SGL00470c.

Genes: SGL53750c, SGL11120c, SGL00470c